# Fatty acid metabolism - Croceicoccus marinus
KEGG pathway cman01212
Organism: Croceicoccus marinus (Prokaryotes > Bacteria > Alphaproteobacteria > Croceicoccus)
Projected from a reference pathway through KEGG orthologs, so not all of it need apply to this organism.
Class: Pathway map

Fatty acid biosynthesis, elongation (module M00083, complete in this genome):
Step 1: Acetyl-[acyl-carrier protein] + Malonyl-[acyl-carrier protein] => Acetoacetyl-[acp]. Acetyl-[acyl-carrier protein] + Malonyl-[acyl-carrier protein] <=> Acetoacetyl-[acp] + CO2 + Acyl-carrier protein (R04355, EC 2.3.1.179). Catalysed by 3-oxoacyl-[acyl-carrier-protein] synthase II: A9D14_07970.
Step 2: Acetoacetyl-[acp] => (3R)-3-Hydroxybutanoyl-[acyl-carrier protein]. (3R)-3-Hydroxybutanoyl-[acyl-carrier protein] + NADP+ <=> Acetoacetyl-[acp] + NADPH + H+ (R04533, EC 1.1.1.100). Catalysed by 3-oxoacyl-[acyl-carrier protein] reductase: A9D14_10195, A9D14_12735, A9D14_14460, A9D14_14620, A9D14_14715.
Step 3: (3R)-3-Hydroxybutanoyl-[acyl-carrier protein] => But-2-enoyl-[acyl-carrier protein]. (3R)-3-Hydroxybutanoyl-[acyl-carrier protein] <=> But-2-enoyl-[acyl-carrier protein] + H2O (R04428, EC 4.2.1.59). Catalysed by 3-hydroxyacyl-[acyl-carrier-protein] dehydratase: A9D14_08125.
Step 4: But-2-enoyl-[acyl-carrier protein] => Butyryl-[acp]. Butyryl-[acp] + NAD+ <=> But-2-enoyl-[acyl-carrier protein] + NADH + H+ (R04429, EC 1.3.1.9). Catalysed by enoyl-[acyl-carrier protein] reductase I: A9D14_13825; enoyl-[acyl-carrier protein] reductase II: A9D14_00205. Alternatively: Butyryl-[acp] + NADP+ <=> But-2-enoyl-[acyl-carrier protein] + NADPH + H+ (R04430, EC 1.3.1.10). Catalysed by enoyl-[acyl-carrier protein] reductase I: A9D14_13825.
Step 5: Butyryl-[acp] + Malonyl-[acyl-carrier protein] => 3-Oxohexanoyl-[acp]. Butyryl-[acp] + Malonyl-[acyl-carrier protein] <=> 3-Oxohexanoyl-[acp] + CO2 + Acyl-carrier protein (R04952, EC 2.3.1.179). Catalysed by 3-oxoacyl-[acyl-carrier-protein] synthase II: A9D14_07970.
Step 6: 3-Oxohexanoyl-[acp] => (3R)-3-Hydroxyhexanoyl-[acyl-carrier protein]. (3R)-3-Hydroxyhexanoyl-[acyl-carrier protein] + NADP+ <=> 3-Oxohexanoyl-[acp] + NADPH + H+ (R04953, EC 1.1.1.100). Catalysed by 3-oxoacyl-[acyl-carrier protein] reductase: A9D14_10195, A9D14_12735, A9D14_14460, A9D14_14620, A9D14_14715.
Step 7: (3R)-3-Hydroxyhexanoyl-[acyl-carrier protein] => trans-Hex-2-enoyl-[acp]. (3R)-3-Hydroxyhexanoyl-[acyl-carrier protein] <=> trans-Hex-2-enoyl-[acp] + H2O (R04954, EC 4.2.1.59). Catalysed by 3-hydroxyacyl-[acyl-carrier-protein] dehydratase: A9D14_08125.
Step 8: trans-Hex-2-enoyl-[acp] => Hexanoyl-[acp]. Hexanoyl-[acp] + NAD+ <=> trans-Hex-2-enoyl-[acp] + NADH + H+ (R04955, EC 1.3.1.9). Catalysed by enoyl-[acyl-carrier protein] reductase I: A9D14_13825; enoyl-[acyl-carrier protein] reductase II: A9D14_00205. Alternatively: Hexanoyl-[acp] + NADP+ <=> trans-Hex-2-enoyl-[acp] + NADPH + H+ (R04956, EC 1.3.1.10). Catalysed by enoyl-[acyl-carrier protein] reductase I: A9D14_13825.
Step 9: Hexanoyl-[acp] + Malonyl-[acyl-carrier protein] => 3-Oxooctanoyl-[acp]. Hexanoyl-[acp] + Malonyl-[acyl-carrier protein] <=> 3-Oxooctanoyl-[acp] + CO2 + Acyl-carrier protein (R04957, EC 2.3.1.179). Catalysed by 3-oxoacyl-[acyl-carrier-protein] synthase II: A9D14_07970.
Step 10: 3-Oxooctanoyl-[acp] => (3R)-3-Hydroxyoctanoyl-[acyl-carrier protein]. (3R)-3-Hydroxyoctanoyl-[acyl-carrier protein] + NADP+ <=> 3-Oxooctanoyl-[acp] + NADPH + H+ (R04536, EC 1.1.1.100). Catalysed by 3-oxoacyl-[acyl-carrier protein] reductase: A9D14_10195, A9D14_12735, A9D14_14460, A9D14_14620, A9D14_14715.
Step 11: (3R)-3-Hydroxyoctanoyl-[acyl-carrier protein] => trans-Oct-2-enoyl-[acp]. (3R)-3-Hydroxyoctanoyl-[acyl-carrier protein] <=> trans-Oct-2-enoyl-[acp] + H2O (R04537, EC 4.2.1.59). Catalysed by 3-hydroxyacyl-[acyl-carrier-protein] dehydratase: A9D14_08125.
Step 12: trans-Oct-2-enoyl-[acp] => Octanoyl-[acp]. Octanoyl-[acp] + NAD+ <=> trans-Oct-2-enoyl-[acp] + NADH + H+ (R04958, EC 1.3.1.9). Catalysed by enoyl-[acyl-carrier protein] reductase I: A9D14_13825; enoyl-[acyl-carrier protein] reductase II: A9D14_00205. Alternatively: Octanoyl-[acp] + NADP+ <=> trans-Oct-2-enoyl-[acp] + NADPH + H+ (R04959, EC 1.3.1.10). Catalysed by enoyl-[acyl-carrier protein] reductase I: A9D14_13825.
Step 13: Octanoyl-[acp] + Malonyl-[acyl-carrier protein] => 3-Oxodecanoyl-[acp]. Octanoyl-[acp] + Malonyl-[acyl-carrier protein] <=> 3-Oxodecanoyl-[acp] + CO2 + Acyl-carrier protein (R04960, EC 2.3.1.179). Catalysed by 3-oxoacyl-[acyl-carrier-protein] synthase II: A9D14_07970.
Step 14: 3-Oxodecanoyl-[acp] => (3R)-3-Hydroxydecanoyl-[acyl-carrier protein]. (3R)-3-Hydroxydecanoyl-[acyl-carrier protein] + NADP+ <=> 3-Oxodecanoyl-[acp] + NADPH (R04534, EC 1.1.1.100). Catalysed by 3-oxoacyl-[acyl-carrier protein] reductase: A9D14_10195, A9D14_12735, A9D14_14460, A9D14_14620, A9D14_14715.
Step 15: (3R)-3-Hydroxydecanoyl-[acyl-carrier protein] => trans-Dec-2-enoyl-[acp]. (3R)-3-Hydroxydecanoyl-[acyl-carrier protein] <=> trans-Dec-2-enoyl-[acp] + H2O (R04535, EC 4.2.1.59). Catalysed by 3-hydroxyacyl-[acyl-carrier-protein] dehydratase: A9D14_08125.
Step 16: trans-Dec-2-enoyl-[acp] => Decanoyl-[acp]. Decanoyl-[acp] + NAD+ <=> trans-Dec-2-enoyl-[acp] + NADH + H+ (R04961, EC 1.3.1.9). Catalysed by enoyl-[acyl-carrier protein] reductase I: A9D14_13825; enoyl-[acyl-carrier protein] reductase II: A9D14_00205. Alternatively: Decanoyl-[acp] + NADP+ <=> trans-Dec-2-enoyl-[acp] + NADPH + H+ (R04962, EC 1.3.1.10). Catalysed by enoyl-[acyl-carrier protein] reductase I: A9D14_13825.
Step 17: Decanoyl-[acp] + Malonyl-[acyl-carrier protein] => 3-Oxododecanoyl-[acp]. Decanoyl-[acp] + Malonyl-[acyl-carrier protein] <=> 3-Oxododecanoyl-[acp] + CO2 + Acyl-carrier protein (R04963, EC 2.3.1.179). Catalysed by 3-oxoacyl-[acyl-carrier-protein] synthase II: A9D14_07970.
Step 18: 3-Oxododecanoyl-[acp] => (3R)-3-Hydroxydodecanoyl-[acyl-carrier protein]. (3R)-3-Hydroxydodecanoyl-[acyl-carrier protein] + NADP+ <=> 3-Oxododecanoyl-[acp] + NADPH + H+ (R04964, EC 1.1.1.100). Catalysed by 3-oxoacyl-[acyl-carrier protein] reductase: A9D14_10195, A9D14_12735, A9D14_14460, A9D14_14620, A9D14_14715.
Step 19: (3R)-3-Hydroxydodecanoyl-[acyl-carrier protein] => trans-Dodec-2-enoyl-[acp]. (3R)-3-Hydroxydodecanoyl-[acyl-carrier protein] <=> trans-Dodec-2-enoyl-[acp] + H2O (R04965, EC 4.2.1.59). Catalysed by 3-hydroxyacyl-[acyl-carrier-protein] dehydratase: A9D14_08125.
Step 20: trans-Dodec-2-enoyl-[acp] => Dodecanoyl-[acyl-carrier protein]. Dodecanoyl-[acyl-carrier protein] + NAD+ <=> trans-Dodec-2-enoyl-[acp] + NADH + H+ (R04724, EC 1.3.1.9). Catalysed by enoyl-[acyl-carrier protein] reductase I: A9D14_13825; enoyl-[acyl-carrier protein] reductase II: A9D14_00205. Alternatively: Dodecanoyl-[acyl-carrier protein] + NADP+ <=> trans-Dodec-2-enoyl-[acp] + NADPH + H+ (R04725, EC 1.3.1.10). Catalysed by enoyl-[acyl-carrier protein] reductase I: A9D14_13825.
Step 21: Dodecanoyl-[acyl-carrier protein] + Malonyl-[acyl-carrier protein] => 3-Oxotetradecanoyl-[acp]. Dodecanoyl-[acyl-carrier protein] + Malonyl-[acyl-carrier protein] <=> 3-Oxotetradecanoyl-[acp] + CO2 + Acyl-carrier protein (R04726, EC 2.3.1.179). Catalysed by 3-oxoacyl-[acyl-carrier-protein] synthase II: A9D14_07970.
Step 22: 3-Oxotetradecanoyl-[acp] => (3R)-3-Hydroxytetradecanoyl-[acyl-carrier protein]. (3R)-3-Hydroxytetradecanoyl-[acyl-carrier protein] + NADP+ <=> 3-Oxotetradecanoyl-[acp] + NADPH + H+ (R04566, EC 1.1.1.100). Catalysed by 3-oxoacyl-[acyl-carrier protein] reductase: A9D14_10195, A9D14_12735, A9D14_14460, A9D14_14620, A9D14_14715.
Step 23: (3R)-3-Hydroxytetradecanoyl-[acyl-carrier protein] => trans-Tetradec-2-enoyl-[acp]. (3R)-3-Hydroxytetradecanoyl-[acyl-carrier protein] <=> trans-Tetradec-2-enoyl-[acp] + H2O (R04568, EC 4.2.1.59). Catalysed by 3-hydroxyacyl-[acyl-carrier-protein] dehydratase: A9D14_08125.
Step 24: trans-Tetradec-2-enoyl-[acp] => Tetradecanoyl-[acp]. Tetradecanoyl-[acp] + NAD+ <=> trans-Tetradec-2-enoyl-[acp] + NADH + H+ (R04966, EC 1.3.1.9). Catalysed by enoyl-[acyl-carrier protein] reductase I: A9D14_13825; enoyl-[acyl-carrier protein] reductase II: A9D14_00205. Alternatively: Tetradecanoyl-[acp] + NADP+ <=> trans-Tetradec-2-enoyl-[acp] + NADPH + H+ (R04967, EC 1.3.1.10). Catalysed by enoyl-[acyl-carrier protein] reductase I: A9D14_13825.
Step 25: Tetradecanoyl-[acp] + Malonyl-[acyl-carrier protein] => 3-Oxohexadecanoyl-[acp]. Tetradecanoyl-[acp] + Malonyl-[acyl-carrier protein] <=> 3-Oxohexadecanoyl-[acp] + CO2 + Acyl-carrier protein (R04968, EC 2.3.1.179). Catalysed by 3-oxoacyl-[acyl-carrier-protein] synthase II: A9D14_07970.
Step 26: 3-Oxohexadecanoyl-[acp] => (3R)-3-Hydroxypalmitoyl-[acyl-carrier protein]. (3R)-3-Hydroxypalmitoyl-[acyl-carrier protein] + NADP+ <=> 3-Oxohexadecanoyl-[acp] + NADPH + H+ (R04543, EC 1.1.1.100). Catalysed by 3-oxoacyl-[acyl-carrier protein] reductase: A9D14_10195, A9D14_12735, A9D14_14460, A9D14_14620, A9D14_14715.
Step 27: (3R)-3-Hydroxypalmitoyl-[acyl-carrier protein] => trans-Hexadec-2-enoyl-[acp]. (3R)-3-Hydroxypalmitoyl-[acyl-carrier protein] <=> trans-Hexadec-2-enoyl-[acp] + H2O (R04544, EC 4.2.1.59). Catalysed by 3-hydroxyacyl-[acyl-carrier-protein] dehydratase: A9D14_08125.
Step 28: trans-Hexadec-2-enoyl-[acp] => Hexadecanoyl-[acp]. Hexadecanoyl-[acp] + NAD+ <=> trans-Hexadec-2-enoyl-[acp] + NADH + H+ (R04969, EC 1.3.1.9). Catalysed by enoyl-[acyl-carrier protein] reductase I: A9D14_13825; enoyl-[acyl-carrier protein] reductase II: A9D14_00205. Alternatively: Hexadecanoyl-[acp] + NADP+ <=> trans-Hexadec-2-enoyl-[acp] + NADPH + H+ (R04970, EC 1.3.1.10). Catalysed by enoyl-[acyl-carrier protein] reductase I: A9D14_13825.

beta-Oxidation (module M00087, complete in this genome):
Step 1: Palmitoyl-CoA => trans-Hexadec-2-enoyl-CoA. Palmitoyl-CoA + FAD <=> trans-Hexadec-2-enoyl-CoA + FADH2 (R01279, EC 1.3.8.7, 1.3.8.8, 1.3.99.-). Catalysed by acyl-CoA dehydrogenase: A9D14_14555, A9D14_14740, A9D14_16185, A9D14_16615; long-chain-acyl-CoA dehydrogenase: A9D14_15045; acyl-CoA dehydrogenase: fadE (A9D14_17075).
Step 2: trans-Hexadec-2-enoyl-CoA <=> (S)-3-Hydroxyhexadecanoyl-CoA. (S)-3-Hydroxyhexadecanoyl-CoA <=> trans-Hexadec-2-enoyl-CoA + H2O (R04738, EC 4.2.1.17). Catalysed by enoyl-CoA hydratase: A9D14_07595; 3-hydroxyacyl-CoA dehydrogenase / enoyl-CoA hydratase / 3-hydroxybutyryl-CoA epimerase: A9D14_15040, A9D14_17085.
Step 3: (S)-3-Hydroxyhexadecanoyl-CoA <=> 3-Oxopalmitoyl-CoA. (S)-3-Hydroxyhexadecanoyl-CoA + NAD+ <=> 3-Oxopalmitoyl-CoA + NADH + H+ (R04737, EC 1.1.1.35). Catalysed by 3-hydroxyacyl-CoA dehydrogenase / enoyl-CoA hydratase / 3-hydroxybutyryl-CoA epimerase: A9D14_15040, A9D14_17085; 3-hydroxyacyl-CoA dehydrogenase: A9D14_07560, A9D14_09940, A9D14_16155.
Step 4: 3-Oxopalmitoyl-CoA <=> Tetradecanoyl-CoA + Acetyl-CoA. Tetradecanoyl-CoA + Acetyl-CoA <=> CoA + 3-Oxopalmitoyl-CoA (R03991, EC 2.3.1.16). Catalysed by acetyl-CoA acyltransferase: A9D14_16220, A9D14_09945.
Step 5: Tetradecanoyl-CoA => trans-Tetradec-2-enoyl-CoA. Tetradecanoyl-CoA + FAD <=> trans-Tetradec-2-enoyl-CoA + FADH2 (R03990, EC 1.3.8.7, 1.3.8.8, 1.3.99.-). Catalysed by acyl-CoA dehydrogenase: A9D14_14555, A9D14_14740, A9D14_16185, A9D14_16615; long-chain-acyl-CoA dehydrogenase: A9D14_15045; acyl-CoA dehydrogenase: fadE.
Step 6: trans-Tetradec-2-enoyl-CoA <=> (S)-3-Hydroxytetradecanoyl-CoA. (S)-3-Hydroxytetradecanoyl-CoA <=> trans-Tetradec-2-enoyl-CoA + H2O (R04740, EC 4.2.1.17). Catalysed by enoyl-CoA hydratase: A9D14_07595; 3-hydroxyacyl-CoA dehydrogenase / enoyl-CoA hydratase / 3-hydroxybutyryl-CoA epimerase: A9D14_15040, A9D14_17085.
Step 7: (S)-3-Hydroxytetradecanoyl-CoA <=> 3-Oxotetradecanoyl-CoA. (S)-3-Hydroxytetradecanoyl-CoA + NAD+ <=> 3-Oxotetradecanoyl-CoA + NADH (R04739, EC 1.1.1.35). Catalysed by 3-hydroxyacyl-CoA dehydrogenase / enoyl-CoA hydratase / 3-hydroxybutyryl-CoA epimerase: A9D14_15040, A9D14_17085; 3-hydroxyacyl-CoA dehydrogenase: A9D14_07560, A9D14_09940, A9D14_16155.
Step 8: 3-Oxotetradecanoyl-CoA <=> Lauroyl-CoA + Acetyl-CoA. Lauroyl-CoA + Acetyl-CoA <=> CoA + 3-Oxotetradecanoyl-CoA (R03858, EC 2.3.1.16). Catalysed by acetyl-CoA acyltransferase: A9D14_16220, A9D14_09945.
Step 9: Lauroyl-CoA => 2-trans-Dodecenoyl-CoA. Lauroyl-CoA + FAD <=> 2-trans-Dodecenoyl-CoA + FADH2 (R03857, EC 1.3.8.7, 1.3.8.8, 1.3.99.-). Catalysed by acyl-CoA dehydrogenase: A9D14_14555, A9D14_14740, A9D14_16185, A9D14_16615; long-chain-acyl-CoA dehydrogenase: A9D14_15045; acyl-CoA dehydrogenase: fadE.
Step 10: 2-trans-Dodecenoyl-CoA <=> (S)-3-Hydroxydodecanoyl-CoA. (S)-3-Hydroxydodecanoyl-CoA <=> 2-trans-Dodecenoyl-CoA + H2O (R04170, EC 4.2.1.17). Catalysed by enoyl-CoA hydratase: A9D14_07595; 3-hydroxyacyl-CoA dehydrogenase / enoyl-CoA hydratase / 3-hydroxybutyryl-CoA epimerase: A9D14_15040, A9D14_17085.
Step 11: (S)-3-Hydroxydodecanoyl-CoA <=> 3-Oxododecanoyl-CoA. (S)-3-Hydroxydodecanoyl-CoA + NAD+ <=> 3-Oxododecanoyl-CoA + NADH + H+ (R04741, EC 1.1.1.35). Catalysed by 3-hydroxyacyl-CoA dehydrogenase / enoyl-CoA hydratase / 3-hydroxybutyryl-CoA epimerase: A9D14_15040, A9D14_17085; 3-hydroxyacyl-CoA dehydrogenase: A9D14_07560, A9D14_09940, A9D14_16155.
Step 12: 3-Oxododecanoyl-CoA <=> Decanoyl-CoA + Acetyl-CoA. Decanoyl-CoA + Acetyl-CoA <=> CoA + 3-Oxododecanoyl-CoA (R04742, EC 2.3.1.16). Catalysed by acetyl-CoA acyltransferase: A9D14_16220, A9D14_09945.
Step 13: Decanoyl-CoA => trans-Dec-2-enoyl-CoA. Decanoyl-CoA + FAD <=> trans-Dec-2-enoyl-CoA + FADH2 (R04754, EC 1.3.8.7, 1.3.8.8, 1.3.99.-). Catalysed by acyl-CoA dehydrogenase: A9D14_14555, A9D14_14740, A9D14_16185, A9D14_16615; long-chain-acyl-CoA dehydrogenase: A9D14_15045; acyl-CoA dehydrogenase: fadE.
Step 14: trans-Dec-2-enoyl-CoA <=> (S)-Hydroxydecanoyl-CoA. (S)-Hydroxydecanoyl-CoA <=> trans-Dec-2-enoyl-CoA + H2O (R04744, EC 4.2.1.17). Catalysed by enoyl-CoA hydratase: A9D14_07595; 3-hydroxyacyl-CoA dehydrogenase / enoyl-CoA hydratase / 3-hydroxybutyryl-CoA epimerase: A9D14_15040, A9D14_17085.
Step 15: (S)-Hydroxydecanoyl-CoA <=> 3-Oxodecanoyl-CoA. (S)-Hydroxydecanoyl-CoA + NAD+ <=> 3-Oxodecanoyl-CoA + NADH + H+ (R04743, EC 1.1.1.35). Catalysed by 3-hydroxyacyl-CoA dehydrogenase: A9D14_07560, A9D14_09940, A9D14_16155.
Step 16: 3-Oxodecanoyl-CoA <=> Octanoyl-CoA + Acetyl-CoA. Octanoyl-CoA + Acetyl-CoA <=> CoA + 3-Oxodecanoyl-CoA (R03778, EC 2.3.1.16). Catalysed by acetyl-CoA acyltransferase: A9D14_16220, A9D14_09945.
Step 17: Octanoyl-CoA => trans-Oct-2-enoyl-CoA. Octanoyl-CoA + FAD <=> trans-Oct-2-enoyl-CoA + FADH2 (R03777, EC 1.3.8.7, 1.3.8.8, 1.3.99.-). Catalysed by acyl-CoA dehydrogenase: A9D14_14555, A9D14_14740, A9D14_16185, A9D14_16615; long-chain-acyl-CoA dehydrogenase: A9D14_15045; acyl-CoA dehydrogenase: fadE.
Step 18: trans-Oct-2-enoyl-CoA <=> (S)-3-Hydroxyoctanoyl-CoA. (S)-3-Hydroxyoctanoyl-CoA <=> trans-Oct-2-enoyl-CoA + H2O (R04746, EC 4.2.1.17). Catalysed by enoyl-CoA hydratase: A9D14_07595; 3-hydroxyacyl-CoA dehydrogenase / enoyl-CoA hydratase / 3-hydroxybutyryl-CoA epimerase: A9D14_15040, A9D14_17085.
Step 19: (S)-3-Hydroxyoctanoyl-CoA <=> 3-Oxooctanoyl-CoA. (S)-3-Hydroxyoctanoyl-CoA + NAD+ <=> 3-Oxooctanoyl-CoA + NADH + H+ (R04745, EC 1.1.1.35). Catalysed by 3-hydroxyacyl-CoA dehydrogenase / enoyl-CoA hydratase / 3-hydroxybutyryl-CoA epimerase: A9D14_15040, A9D14_17085; 3-hydroxyacyl-CoA dehydrogenase: A9D14_07560, A9D14_09940, A9D14_16155.
Step 20: 3-Oxooctanoyl-CoA <=> Hexanoyl-CoA + Acetyl-CoA. Hexanoyl-CoA + Acetyl-CoA <=> CoA + 3-Oxooctanoyl-CoA (R04747, EC 2.3.1.16). Catalysed by acetyl-CoA acyltransferase: A9D14_16220, A9D14_09945.
Step 21: Hexanoyl-CoA => trans-Hex-2-enoyl-CoA. Hexanoyl-CoA + FAD <=> trans-Hex-2-enoyl-CoA + FADH2 (R04751, EC 1.3.8.7, 1.3.8.8, 1.3.99.-). Catalysed by acyl-CoA dehydrogenase: A9D14_14555, A9D14_14740, A9D14_16185, A9D14_16615; long-chain-acyl-CoA dehydrogenase: A9D14_15045; acyl-CoA dehydrogenase: fadE.
Step 22: trans-Hex-2-enoyl-CoA <=> (S)-Hydroxyhexanoyl-CoA. (S)-Hydroxyhexanoyl-CoA <=> trans-Hex-2-enoyl-CoA + H2O (R04749, EC 4.2.1.17). Catalysed by enoyl-CoA hydratase: A9D14_07595; 3-hydroxyacyl-CoA dehydrogenase / enoyl-CoA hydratase / 3-hydroxybutyryl-CoA epimerase: A9D14_15040, A9D14_17085.
Step 23: (S)-Hydroxyhexanoyl-CoA <=> 3-Oxohexanoyl-CoA. (S)-Hydroxyhexanoyl-CoA + NAD+ <=> 3-Oxohexanoyl-CoA + NADH + H+ (R04748, EC 1.1.1.35). Catalysed by 3-hydroxyacyl-CoA dehydrogenase / enoyl-CoA hydratase / 3-hydroxybutyryl-CoA epimerase: A9D14_15040, A9D14_17085; 3-hydroxyacyl-CoA dehydrogenase: A9D14_07560, A9D14_09940, A9D14_16155.
Step 24: 3-Oxohexanoyl-CoA <=> Butanoyl-CoA + Acetyl-CoA. Acetyl-CoA + Butanoyl-CoA <=> CoA + 3-Oxohexanoyl-CoA (R01177, EC 2.3.1.16, 2.3.1.9). Catalysed by acetyl-CoA C-acetyltransferase: A9D14_10100, A9D14_15035, A9D14_16180, A9D14_16220, A9D14_16275, A9D14_17080; acetyl-CoA acyltransferase: A9D14_16220, A9D14_09945.
Step 25: Butanoyl-CoA <=> Crotonoyl-CoA. Butanoyl-CoA + FAD <=> FADH2 + Crotonoyl-CoA (R01175, EC 1.3.8.7, 1.3.99.-). Catalysed by acyl-CoA dehydrogenase: A9D14_14555, A9D14_14740, A9D14_16185, A9D14_16615; acyl-CoA dehydrogenase: fadE.
Step 26: Crotonoyl-CoA <=> (S)-3-Hydroxybutanoyl-CoA. (S)-3-Hydroxybutanoyl-CoA <=> Crotonoyl-CoA + H2O (R03026, EC 4.2.1.17). Catalysed by enoyl-CoA hydratase: A9D14_07595; 3-hydroxyacyl-CoA dehydrogenase / enoyl-CoA hydratase / 3-hydroxybutyryl-CoA epimerase: A9D14_15040, A9D14_17085.
Step 27: (S)-3-Hydroxybutanoyl-CoA <=> Acetoacetyl-CoA. (S)-3-Hydroxybutanoyl-CoA + NAD+ <=> Acetoacetyl-CoA + NADH + H+ (R01975, EC 1.1.1.35). Catalysed by 3-hydroxyacyl-CoA dehydrogenase / enoyl-CoA hydratase / 3-hydroxybutyryl-CoA epimerase: A9D14_15040, A9D14_17085; 3-hydroxyacyl-CoA dehydrogenase: A9D14_07560, A9D14_09940, A9D14_16155.
Step 28: Acetoacetyl-CoA <=> Acetyl-CoA. 2 Acetyl-CoA <=> CoA + Acetoacetyl-CoA (R00238, EC 2.3.1.16, 2.3.1.9). Catalysed by acetyl-CoA C-acetyltransferase: A9D14_10100, A9D14_15035, A9D14_16180, A9D14_16220, A9D14_16275, A9D14_17080; acetyl-CoA acyltransferase: A9D14_16220, A9D14_09945.

Fatty acid biosynthesis, initiation (module M00082, complete in this genome):
Step 1: Acetyl-CoA => Malonyl-CoA. ATP + Acetyl-CoA + HCO3- <=> ADP + Orthophosphate + Malonyl-CoA (R00742, EC 6.4.1.2). Catalysed by acetyl-CoA carboxylase, biotin carboxylase subunit: A9D14_03120; acetyl-CoA carboxylase carboxyl transferase subunit alpha: A9D14_09755; acetyl-CoA carboxylase carboxyl transferase subunit beta: A9D14_04475; acetyl-CoA carboxylase biotin carboxyl carrier protein: A9D14_03125.
Step 2: Malonyl-CoA => Malonyl-[acyl-carrier protein]. Malonyl-CoA + Acyl-carrier protein <=> CoA + Malonyl-[acyl-carrier protein] (R01626, EC 2.3.1.39). Catalysed by [acyl-carrier-protein] S-malonyltransferase: A9D14_10200.
Step 3: From the substrate of step 1: Acetyl-CoA => Acetyl-[acyl-carrier protein]. Reaction R01624. No gene is listed for this step.
Step 4: Acetyl-[acyl-carrier protein] + Malonyl-[acyl-carrier protein] => Acetoacetyl-[acp]. Reaction R04355 (A9D14_07970), as in step 1 of module M00083.
* Alternative to steps 3-4: Acetyl-CoA + Malonyl-[acyl-carrier protein] => Acetoacetyl-[acp]. Acetyl-CoA + Malonyl-[acyl-carrier protein] <=> Acetoacetyl-[acp] + CoA + CO2 (R10707, EC 2.3.1.180). Catalysed by 3-oxoacyl-[acyl-carrier-protein] synthase III: A9D14_09395.

Further reactions:
* Hexadecanoic acid => Palmitoyl-CoA. ATP + Hexadecanoic acid + CoA <=> AMP + Palmitoyl-CoA + Diphosphate (R01280, EC 6.2.1.3). Catalysed by long-chain-fatty-acid---CoA ligase: A9D14_09960, A9D14_13330, A9D14_13675.
* Hexadecanoyl-[acp] => 3-Oxostearoyl-[acp]. Hexadecanoyl-[acp] + Malonyl-[acyl-carrier protein] <=> 3-Oxostearoyl-[acp] + Acyl-carrier protein + CO2 (R07762, EC 2.3.1.179). Catalysed by 3-oxoacyl-[acyl-carrier-protein] synthase II: A9D14_07970.
* 3-Oxostearoyl-[acp] => (3R)-3-Hydroxyoctadecanoyl-[acyl-carrier protein]. 3-Oxostearoyl-[acp] + NADPH + H+ <=> (3R)-3-Hydroxyoctadecanoyl-[acyl-carrier protein] + NADP+ (R07763, EC 1.1.1.100). Catalysed by 3-oxoacyl-[acyl-carrier protein] reductase: A9D14_10195, A9D14_12735, A9D14_14460, A9D14_14620, A9D14_14715.
* (3R)-3-Hydroxyoctadecanoyl-[acyl-carrier protein] => (2E)-Octadecenoyl-[acp]. (3R)-3-Hydroxyoctadecanoyl-[acyl-carrier protein] <=> (2E)-Octadecenoyl-[acp] + H2O (R07764, EC 2.3.1.-, 4.2.1.-). Catalysed by 3-hydroxyacyl-[acyl-carrier-protein] dehydratase: A9D14_08125.
* (2E)-Octadecenoyl-[acp] => Octadecanoyl-[acyl-carrier protein]. (2E)-Octadecenoyl-[acp] + NADH + H+ <=> Octadecanoyl-[acyl-carrier protein] + NAD+ (R07765, EC 1.3.1.9). Catalysed by enoyl-[acyl-carrier protein] reductase I: A9D14_13825; enoyl-[acyl-carrier protein] reductase II: A9D14_00205.

Modules complete in this genome:
* beta-Oxidation, acyl-CoA synthesis (M00086)
* Fatty acid biosynthesis, initiation (M00082)
* Fatty acid biosynthesis, elongation (M00083)
* beta-Oxidation (M00087)
